adenine and adenosine salvage III in an organism or community that the file does not name
Subsystem of output_orthofinder_from_HS (PaulineGHG/aucomana), a genome-scale metabolic model of an organism or community that the file does not name. It holds 4 reactions and 4 genes.

1. adenosine deaminase
   adenosine + H+ + H2O -> inosine + ammonium  (cytosol)
   Genes: EC042_1791

2. purine nucleoside phosphorylase
   inosine + phosphate <-> hypoxanthine + α-D-ribose-1-phosphate  (cytosol)
   Genes: EC042_4881

3. xanthine phosphoribosyltransferase
   hypoxanthine + 5-phospho-α-D-ribose 1-diphosphate -> IMP + diphosphate  (cytosol)
   Genes: (EC042_0299) or (EC042_0124)

4. purine nucleoside phosphorylase
   adenosine + phosphate <-> adenine + α-D-ribose-1-phosphate  (cytosol)
   Genes: EC042_4881